NP_bin_25_pep (JianfengLiu1/Biohydrogen_GEMs_iMeta): genome-scale metabolic model of an organism or community that the file does not name
File NP_bin_25_pep.xml in the GitHub repository JianfengLiu1/Biohydrogen_GEMs_iMeta.

The model has 1073 reactions, 735 metabolites and 399 genes. Metabolites by compartment: cytosol 494, extracellular space 164, periplasm 77.
The model file names no subsystems; reactions are grouped by the subsystem or pathway that their identifiers have in BiGG, VMH, KEGG or MetaCyc, so a group may be only a fragment of its pathway.

Subsystems (reactions, genes):
- Reactions with no subsystem: 171, 8
- Transport: 99, 89
- Nucleotide Salvage Pathway: 78, 32
- Alternate Carbon Metabolism: 73, 64
- Transport, Inner Membrane: 49, 40
- Cofactor and Prosthetic Group Biosynthesis: 45, 23
- Glycerophospholipid metabolism: 34, 7
- Transport, Outer Membrane Porin: 32, 1
- Amino Acid Metabolism: 29, 3
- Nucleotide Metabolism: 28, 5
- Cell Envelope Biosynthesis: 24, 15
- Glycolysis / Gluconeogenesis: 23, 24
- Transport, extracellular: 21, 8
- Methionine Metabolism: 15, 7
- Murein Recycling: 14, 6
- Purine and Pyrimidine Biosynthesis: 14, 7
- Inorganic Ion Transport and Metabolism: 13, 7
- Exchange and demand reactions: 12, 0
- ATP-driven transport: 12, 15
- Murein Biosynthesis: 11, 7
- Folate Metabolism: 11, 8
- Tyrosine, Tryptophan, and Phenylalanine Metabolism: 11, 9
- Pentose phosphate pathway: 11, 12
- Arginine and proline metabolism: 10, 5
- Carbohydrates and related molecules: 10, 7
- Oxidative Phosphorylation: 10, 6
- Cofactor and Prosthetic Group Metabolism: 10, 9
- Glycine and Serine Metabolism: 9, 12
- Starch and sucrose metabolism: 7, 8
- Glutamate metabolism: 7, 8
- Pyruvate metabolism: 6, 6
- Purine metabolism: 6, 4
- Threonine and Lysine Metabolism: 6, 6
- Secondary transporters: 6, 2
- Metabolite Repair: 6, 1
- Alanine and Aspartate Metabolism: 5, 5
- Amino acids and related molecules: 5, 2
- Fructose and mannose metabolism: 5, 4
- Pyrimidine metabolism: 5, 4
- Xylan Metabolism: 5, 4
- Histidine metabolism: 5, 3
- Anaplerotic Reactions: 5, 6
- Heavy Metal Tolerance: 4, 1
- Galactose metabolism: 4, 3
- Polyprenyl Metabolism: 4, 1
- NAD Metabolism: 4, 4
- Citric Acid Cycle: 3, 4
- Redox Metabolism: 3, 2
- Cysteine Metabolism: 3, 3
- Glycine, serine and threonine metabolism: 3, 5
- Folate biosynthesis: 3, 0
- Lipid Metabolism: 3, 2
- Glyoxylate and dicarboxylate metabolism: 3, 2
- Carbohydrate Metabolism: 3, 3
- Alanine, aspartate and glutamate metabolism: 2, 1
- Aromatic Compound degradation: 2, 0
- Glycerolipid metabolism: 2, 2
- One carbon pool by folate: 2, 1
- Fatty Acid Metabolism: 2, 0
- Phosphate and sulfur: 2, 0
- Nitrogen metabolism: 2, 2
- Glucan Metabolism: 2, 2
- Fatty acid synthesis: 2, 1
- Methylglyoxal Metabolism: 2, 1
- Transport, Outer Membrane: 2, 0
- Channel-type facilitator: 2, 1
- Biomass and maintenance functions: 2, 2
- TCA cycle: 2, 1
- Aminosugar metabolism: 2, 1
- Cell Wall/Membrane/Envelope Metabolism: 2, 2
- Transport, ABC system: 1, 1
- Membrane Lipid Metabolism: 1, 3
- Energy Production and Conversion: 1, 1
- Riboflavin metabolism: 1, 1
- Vitamins and Cofactor Biosynthesis: 1, 0
- Alternate Carbon, Butanediol Metabolism: 1, 2
- Purine metabolism (De novo): 1, 0
- 1 2 Propanediol Catabolism: 1, 0
- Ubiquinone and other terpenoid-quinone biosynthesis: 1, 0
- Phenylalanine, tyrosine and tryptophan biosynthesis: 1, 0
- Alternate Carbon and Nitrogen source, Amines and Polyamines Metabolism: 1, 1
- Cell Envelope Biosynthesis, Cellulose Metabolism: 1, 1
- PEP-dependent transporter: 1, 0
- Cellulose Metabolism: 1, 1
- Other function: 1, 0
- Alternate Carbon and Nitrogen source, D Amino acids Metabolism: 1, 0
- Methane metabolism: 1, 4
- Membrane bioenergetics: 1, 0
- Cholesterol metabolism: 1, 1
- Putative Transporters: 1, 0
- Glyoxylate Metabolism: 1, 1
- Glutathione metabolism: 1, 1
- Hydrogen production: 1, 1
- Butanoate metabolism: 1, 0
- Central Metabolism: 1, 1
- Fatty acid elongation: 1, 1
- Laminarine Metabolism: 1, 2
- Alternate Carbon: 1, 0
- Photosynthesis: 1, 1
- Sulfur metabolism: 1, 0
- Oxidoreduction of electron transfer metabolites: 1, 3
- Other: 1, 0
- Gluconeogenesis: 1, 0
- Nucleotides and nucleic acids: 1, 1
- Raffinose Metabolism: 1, 1
- ROS Detoxification: 1, 2
- Glycogen and sucrose metabolism: 1, 0
- Stickland Reaction: 1, 3
- FUM transport: 1, 0
- Sulfur Cysteine and methionine metabolism: 1, 0
- Transport of unknown mechanism: 1, 0
- Thiamine metabolism: 1, 1
- Amino sugar and nucleotide sugar metabolism: 1, 1

Biomass reaction Biomass reaction: 0.000223 10-Formyltetrahydrofolate + 0.513689 L-Alanine + 0.000223 S-Adenosyl-L-methionine + 0.295792 L-Arginine + 0.241055 L-Asparagine + 0.241055 L-Aspartate + 54.1248 ATP + 0.005205 Calcium + 0.005205 Chloride + 0.000576 Coenzyme A + 0.0001 Co2+ + 0.133508 CTP + 0.000709 Copper + 0.09158 L-Cysteine + 0.026166 DATP + 0.027017 DCTP + 0.027017 DGTP + 0.026166 DTTP + 0.000223 Flavin adenine dinucleotide oxidized + 0.006715 Fe2+ + 0.007808 Iron (Fe3+) + 0.26316 L-Glutamine + 0.26316 L-Glutamate + 0.612638 Glycine + 0.215096 GTP + 48.6015 H2O + 0.094738 L-Histidine + 0.290529 L-Isoleucine + 0.195193 Potassium + 0.450531 L-Leucine + 0.343161 L-Lysine + 0.153686 L-Methionine + 0.008675 Magnesium + 0.000223 5,10-Methylenetetrahydrofolate + 0.000691 Manganese + 0.0001 Menaquinol 8 + 0.001831 Nicotinamide adenine dinucleotide + 0.000447 Nicotinamide adenine dinucleotide phosphate + 0.185265 L-Phenylalanine + 0.221055 L-Proline + 0.000223 Pyridoxal 5'-phosphate + 0.000223 Riboflavin C17H20N4O6 + 0.215792 L-Serine + 0.004338 Sulfate + 0.000223 5,6,7,8-Tetrahydrofolate + 0.000223 Thiamine diphosphate + 0.253687 L-Threonine + 0.056843 L-Tryptophan + 0.137896 L-Tyrosine + 0.1 Undecaprenyl-diphospho-N-acetylmuramoyl-(N-acetylglucosamine)-L-ala-D-glu-meso-2,6-diaminopimeloyl-D-ala-D-ala + 0.144104 UTP + 0.423162 L-Valine + 0.000341 Zinc => 53.95 ADP + 53.95 H+ + 53.9457 Phosphate + 0.773903 Diphosphate